Purine synthesis in Aeromonas hydrophila 116
Subsystem of AGORA2 Aeromonas hydrophila 116, a genome-scale metabolic model of Aeromonas hydrophila 116, version 2.01. It holds 13 reactions and 14 genes.

1. adenylsuccinate lyase, EC 4.3.2.2
   N6-(1,2-Dicarboxyethyl)-AMP <-> AMP + Fumarate  (cytosol)
   Genes: F877_RS0121270

2. adenylosuccinate lyase, EC 4.3.2.2
   (S)-2-[5-Amino-1-(5-phospho-D-ribosyl)imidazole-4-carboxamido]succinate <-> 5-Amino-1-(5-Phospho-D-ribosyl)imidazole-4-carboxamide + Fumarate  (cytosol)
   Genes: F877_RS0121270

3. Phosphoribosylaminoimidazolecarboxamide Formyltransferase, EC 2.1.2.3
   10-Formyltetrahydrofolate + 5-Amino-1-(5-Phospho-D-ribosyl)imidazole-4-carboxamide <-> 5-Formamido-1-(5-phospho-D-ribosyl)imidazole-4-carboxamide + 5,6,7,8-Tetrahydrofolate  (cytosol)
   Genes: 1268075.3.1278_12.peg

4. IMP Cyclohydrolase, EC 2.1.2.3, 3.5.4.10
   H2O + IMP <-> 5-Formamido-1-(5-phospho-D-ribosyl)imidazole-4-carboxamide  (cytosol)
   Genes: 1268075.3.1278_12.peg

5. Glutamine Phosphoribosyldiphosphate Amidotransferase, EC 2.4.2.14
   L-glutamine + H2O + 5-Phospho-alpha-D-ribose 1-diphosphate -> L-glutamate + Diphosphate + 5-Phospho-beta-D-ribosylamine  (cytosol)
   Genes: 1268075.3.2403.peg

6. phosphoribosylglycinamide synthetase, EC 6.3.4.13
   ATP + Glycine + 5-Phospho-beta-D-ribosylamine -> ADP + N1-(5-Phospho-D-ribosyl)glycinamide + H+ + phosphate  (cytosol)
   Genes: 1268075.3.1279.peg

7. phosphoribosylglycinamide formyltransferase, irreversible, EC 2.1.2.2
   10-Formyltetrahydrofolate + N1-(5-Phospho-D-ribosyl)glycinamide -> N2-Formyl-N1-(5-phospho-D-ribosyl)glycinamide + H+ + 5,6,7,8-Tetrahydrofolate  (cytosol)
   Genes: 1268075.3.2555_3.peg or 1268075.3.791_4.peg

8. Phosphoribosylformylglycinamidine Synthase, EC 6.3.5.3
   ATP + N2-Formyl-N1-(5-phospho-D-ribosyl)glycinamide + L-glutamine + H2O -> ADP + 2-(Formamido)-N1-(5-phospho-D-ribosyl)acetamidine + L-glutamate + H+ + phosphate  (cytosol)
   Genes: 1268075.3.3002_5_6.peg or 1268075.3.3002_5_6.peg

9. phosphoribosylaminoimidazole synthase, EC 6.3.3.1
   ATP + 2-(Formamido)-N1-(5-phospho-D-ribosyl)acetamidine -> ADP + 5-amino-1-(5-phospho-D-ribosyl)imidazole + 2 H+ + phosphate  (cytosol)
   Genes: 1268075.3.2554_8.peg

10. Phosphoribosylaminoimidazole carboxylase, EC 4.1.1.21
   5-amino-1-(5-phospho-D-ribosyl)imidazole + ATP + Bicarbonate -> 5-amino-1-(5-phospho-D-ribosyl)imidazole-4-carboxylate + ADP + H+ + phosphate  (cytosol)
   Genes: 1268075.3.3440_22.peg or 1268075.3.3868_22.peg or 1268075.3.3869_9.peg

11. phosphoribosylaminoimidazolesuccinocarboxamide synthase, EC 6.3.2.6
   5-amino-1-(5-phospho-D-ribosyl)imidazole-4-carboxylate + L-aspartate + ATP -> (S)-2-[5-Amino-1-(5-phospho-D-ribosyl)imidazole-4-carboxamido]succinate + ADP + H+ + phosphate  (cytosol)
   Genes: 1268075.3.29_10.peg

12. GAR transformylase-T, EC 2.1.2.-
   ATP + Formate + N1-(5-Phospho-D-ribosyl)glycinamide -> ADP + N2-Formyl-N1-(5-phospho-D-ribosyl)glycinamide + H+ + phosphate  (cytosol)
   Genes: F877_RS0104075

13. Insosine Kinase, EC 2.7.1.73
   ATP + Inosine -> ADP + H+ + IMP  (cytosol)
   Genes: F877_RS0114720

Genes: F877_RS0121270, 1268075.3.1278_12.peg, 1268075.3.3440_22.peg, 1268075.3.3868_22.peg, 1268075.3.3869_9.peg, 1268075.3.2555_3.peg, 1268075.3.791_4.peg, F877_RS0104075, 1268075.3.2403.peg, F877_RS0114720, 1268075.3.1279.peg, 1268075.3.2554_8.peg, 1268075.3.29_10.peg, 1268075.3.3002_5_6.peg